# Amino sugar and nucleotide sugar metabolism - Mycobacterium sp. JS623
KEGG pathway msa00520
Organism: Mycobacterium sp. JS623 (Prokaryotes > Bacteria > Actinomycetota > Mycobacterium)
Projected from a reference pathway through KEGG orthologs, so not all of it need apply to this organism.
Class: Metabolism > Glycan biosynthesis and metabolism

UDP-MurNAc biosynthesis, Fru-6P => UDP-MurNAc (module M00995, complete in this genome)
1. D-Fructose 6-phosphate => D-Glucosamine 6-phosphate. L-Glutamine + D-Fructose 6-phosphate <=> L-Glutamate + D-Glucosamine 6-phosphate (R00768, EC 2.6.1.16). Catalysed by glutamine---fructose-6-phosphate transaminase (isomerizing): Mycsm_05799, Mycsm_01103.
2. D-Glucosamine 6-phosphate <=> alpha-D-Glucosamine 1-phosphate. alpha-D-Glucosamine 1-phosphate <=> D-Glucosamine 6-phosphate (R02060, EC 5.4.2.10). Catalysed by phosphoglucosamine mutase: Mycsm_01094.
3. alpha-D-Glucosamine 1-phosphate => N-Acetyl-alpha-D-glucosamine 1-phosphate. Acetyl-CoA + alpha-D-Glucosamine 1-phosphate <=> CoA + N-Acetyl-alpha-D-glucosamine 1-phosphate (R05332, EC 2.3.1.157). Catalysed by bifunctional UDP-N-acetylglucosamine pyrophosphorylase / glucosamine-1-phosphate N-acetyltransferase: Mycsm_05163.
4. N-Acetyl-alpha-D-glucosamine 1-phosphate => UDP-N-acetyl-alpha-D-glucosamine. UTP + N-Acetyl-alpha-D-glucosamine 1-phosphate <=> Diphosphate + UDP-N-acetyl-alpha-D-glucosamine (R00416, EC 2.7.7.23). Catalysed by bifunctional UDP-N-acetylglucosamine pyrophosphorylase / glucosamine-1-phosphate N-acetyltransferase: Mycsm_05163.
5. UDP-N-acetyl-alpha-D-glucosamine => UDP-N-acetyl-3-(1-carboxyvinyl)-D-glucosamine. Phosphoenolpyruvate + UDP-N-acetyl-alpha-D-glucosamine <=> UDP-N-acetyl-3-(1-carboxyvinyl)-D-glucosamine + Orthophosphate (R00660, EC 2.5.1.7). Catalysed by UDP-N-acetylglucosamine 1-carboxyvinyltransferase: Mycsm_04708.
6. UDP-N-acetyl-3-(1-carboxyvinyl)-D-glucosamine => UDP-N-acetylmuramate. UDP-N-acetylmuramate + NAD+ <=> UDP-N-acetyl-3-(1-carboxyvinyl)-D-glucosamine + NADH + H+ (R03191, EC 1.3.1.98). Catalysed by UDP-N-acetylmuramate dehydrogenase: Mycsm_00539. Alternatively: UDP-N-acetylmuramate + NADP+ <=> UDP-N-acetyl-3-(1-carboxyvinyl)-D-glucosamine + NADPH + H+ (R03192, EC 1.3.1.98). Catalysed by UDP-N-acetylmuramate dehydrogenase: Mycsm_00539.

UDP-Glc biosynthesis, Glc => UDP-Glc (module M00549, complete in this genome)
1. alpha-D-Glucose => alpha-D-Glucose 6-phosphate. ATP + alpha-D-Glucose <=> ADP + alpha-D-Glucose 6-phosphate (R01786, EC 2.7.1.2). Catalysed by glucokinase: Mycsm_00952. Alternatively: Polyphosphate + alpha-D-Glucose <=> Polyphosphate + alpha-D-Glucose 6-phosphate (R02189, EC 2.7.1.63). Catalysed by polyphosphate glucokinase: Mycsm_02599.
2. alpha-D-Glucose 6-phosphate <=> D-Glucose 1-phosphate. D-Glucose 1-phosphate <=> alpha-D-Glucose 6-phosphate (R00959, EC 5.4.2.2). Catalysed by phosphoglucomutase: Mycsm_01732.
3. D-Glucose 1-phosphate <=> UDP-glucose. UTP + D-Glucose 1-phosphate <=> Diphosphate + UDP-glucose (R00289, EC 2.7.7.9). Catalysed by UTP--glucose-1-phosphate uridylyltransferase: Mycsm_05251, Mycsm_06532.

GDP-Man biosynthesis, Fru-6P => GDP-Man (module M01000, complete in this genome)
1. D-Fructose 6-phosphate <=> D-Mannose 6-phosphate. D-Mannose 6-phosphate <=> D-Fructose 6-phosphate (R00772, EC 5.3.1.8). Catalysed by mannose-6-phosphate isomerase: Mycsm_01378, Mycsm_02433, Mycsm_06528.
2. D-Mannose 6-phosphate <=> D-Mannose 1-phosphate (R01818, EC 5.4.2.8). Catalysed by phosphomannomutase: Mycsm_01376, Mycsm_01279.
3. D-Mannose 1-phosphate <=> GDP-mannose. GTP + D-Mannose 1-phosphate <=> Diphosphate + GDP-mannose (R00885, EC 2.7.7.13). Catalysed by mannose-1-phosphate guanylyltransferase: Mycsm_01368, Mycsm_06529.

UDP-Gal biosynthesis, Gal => UDP-Gal (module M00554, complete in this genome)
1. alpha-D-Galactose => alpha-D-Galactose 1-phosphate. ATP + alpha-D-Galactose <=> ADP + alpha-D-Galactose 1-phosphate (R01092, EC 2.7.1.6). Catalysed by galactokinase: Mycsm_06344.
2. alpha-D-Galactose 1-phosphate <=> UDP-alpha-D-galactose. UDP-glucose + alpha-D-Galactose 1-phosphate <=> D-Glucose 1-phosphate + UDP-alpha-D-galactose (R00955, EC 2.7.7.12). Catalysed by UDPglucose--hexose-1-phosphate uridylyltransferase: Mycsm_06345.

UDP-GlcA/GalA biosynthesis, UDP-Glc => UDP-GlcA => UDP-GalA (module M00999, complete in this genome)
1. UDP-glucose => UDP-glucuronate. UDP-glucose + H2O + 2 NAD+ <=> UDP-glucuronate + 2 NADH + 2 H+ (R00286, EC 1.1.1.22). Catalysed by UDPglucose 6-dehydrogenase: Mycsm_00325.
2. UDP-glucuronate <=> UDP-D-galacturonate (R01385, EC 5.1.3.6). Catalysed by UDP-glucuronate 4-epimerase: Mycsm_04503.

UDP-Galf biosynthesis, UDP-Glc => UDP-Galf (module M01004, complete in this genome)
1. UDP-glucose <=> UDP-alpha-D-galactose (R00291, EC 5.1.3.2). Catalysed by UDP-glucose 4-epimerase: Mycsm_05796, Mycsm_00558, Mycsm_05952, Mycsm_05534.
2. UDP-alpha-D-galactose <=> UDP-alpha-D-galactofuranose (R00505, EC 5.4.99.9). Catalysed by UDP-galactopyranose mutase: Mycsm_06198.

Further reactions
* D-Glucosamine 6-phosphate => D-Fructose 6-phosphate. D-Glucosamine 6-phosphate + H2O <=> D-Fructose 6-phosphate + Ammonia (R00765, EC 3.5.99.6). Catalysed by glucosamine-6-phosphate deaminase: Mycsm_01697.
* N-Acetyl-D-glucosamine 6-phosphate => D-Glucosamine 6-phosphate. N-Acetyl-D-glucosamine 6-phosphate + H2O <=> D-Glucosamine 6-phosphate + Acetate (R02059, EC 3.5.1.25). Catalysed by N-acetylglucosamine-6-phosphate deacetylase: Mycsm_01698.
* N-Acetyl-D-glucosamine => N-Acetyl-D-glucosamine 6-phosphate. Protein N(pi)-phospho-L-histidine + N-Acetyl-D-glucosamine <=> Protein histidine + N-Acetyl-D-glucosamine 6-phosphate (R05199, EC 2.7.1.193). Catalysed by sugar PTS system EIIA component: Mycsm_01696; N-acetylglucosamine PTS system EIICBA or EIICB component: Mycsm_01695.
* D-Glucosaminide => D-Glucosamine. D-Glucosamine + D-Glucosaminide <=> D-Glucosaminide + H2O (R01966, EC 3.2.1.165). Catalysed by exo-1,4-beta-D-glucosaminidase: Mycsm_03422.
* Chitobiose => N-Acetyl-D-glucosamine. Chitobiose + H2O <=> 2 N-Acetyl-D-glucosamine (R00022, EC 3.2.1.52). Catalysed by beta-N-acetylhexosaminidase: Mycsm_00187.
* N-Acetylmuramate => N-Acetylmuramic acid 6-phosphate. N-Acetylmuramate + Protein N(pi)-phospho-L-histidine <=> N-Acetylmuramic acid 6-phosphate + Protein histidine (R08559, EC 2.7.1.192). Catalysed by sugar PTS system EIIA component: Mycsm_01696.
* alpha-D-Glucose 6-phosphate <=> beta-D-Fructose 6-phosphate (R02740, EC 5.3.1.9). Catalysed by glucose-6-phosphate isomerase: Mycsm_05296.
* alpha-D-Glucose 6-phosphate <=> D-Fructose 6-phosphate (R13199, EC 5.3.1.9). Catalysed by glucose-6-phosphate isomerase: Mycsm_05296.
* D-Glucose 1-phosphate <=> ADP-glucose. ATP + D-Glucose 1-phosphate <=> Diphosphate + ADP-glucose (R00948, EC 2.7.7.27). Catalysed by glucose-1-phosphate adenylyltransferase: Mycsm_04875.
* UDP-L-arabinose <=> UDP-L-arabinofuranose (R09009, EC 5.4.99.9). Catalysed by UDP-galactopyranose mutase: Mycsm_06198.
* GDP-L-fucose <=> GDP-4-dehydro-6-deoxy-D-mannose. GDP-L-fucose + NADP+ <=> GDP-4-dehydro-6-deoxy-D-mannose + NADPH + H+ (R05692, EC 1.1.1.271). Catalysed by GDP-L-fucose synthase: Mycsm_01343.
* D-Fructose => D-Fructose 6-phosphate. ATP + D-Fructose <=> ADP + D-Fructose 6-phosphate (R00760, EC 2.7.1.4). Catalysed by fructokinase: Mycsm_05327.
* D-Glucose => alpha-D-Glucose 6-phosphate. Protein N(pi)-phospho-L-histidine + D-Glucose <=> Protein histidine + alpha-D-Glucose 6-phosphate (R02738, EC 2.7.1.199). Catalysed by sugar PTS system EIIA component: Mycsm_01696.

Other genes on the map
* Mycsm_01333: nucleotide sugar dehydrogenase [K02472; EC 1.1.1.336]
* Mycsm_04038: nucleotide sugar dehydrogenase [K13015; EC 1.1.1.136]
* Mycsm_01342: GDP-mannose 4,6-dehydratase [K01711; EC 4.2.1.47]

Modules complete in this genome
* UDP-Glc biosynthesis, Glc => UDP-Glc (M00549)
* UDP-Gal biosynthesis, Gal => UDP-Gal (M00554)
* UDP-GlcNAc biosynthesis, prokaryotes, Fru-6P => UDP-GlcNAc (M00909)
* UDP-MurNAc biosynthesis, Fru-6P => UDP-MurNAc (M00995)
* UDP-GlcA/GalA biosynthesis, UDP-Glc => UDP-GlcA => UDP-GalA (M00999)
* UDP-Galf biosynthesis, UDP-Glc => UDP-Galf (M01004)
* GDP-Man biosynthesis, Fru-6P => GDP-Man (M01000)
